Metabolic pathways - Dietzia timorensis (part 6 of 7)
KEGG pathway dtm01100
Organism: Dietzia timorensis (Prokaryotes > Bacteria > Actinomycetota > Dietzia)
Projected from a reference pathway through KEGG orthologs, so not all of it need apply to this organism.

[Further reactions]
* Xanthine <=> Xanthosine 5'-phosphate. Xanthosine 5'-phosphate + Diphosphate <=> Xanthine + 5-Phospho-alpha-D-ribose 1-diphosphate (R02142, EC 2.4.2.8). Catalysed by hypoxanthine phosphoribosyltransferase: BJL86_0608.
* Xanthosine 5'-phosphate <=> Xanthosine. Xanthosine 5'-phosphate + H2O <=> Xanthosine + Orthophosphate (R02719, EC 3.1.3.5). Catalysed by 5'-nucleotidase: BJL86_0434, BJL86_2212.
* dGTP <=> dGMP. dGTP + H2O <=> dGMP + Diphosphate (R01855, EC 3.6.1.-). Catalysed by XTP/dITP diphosphohydrolase: BJL86_1127.
* dGTP <=> Deoxyguanosine. dGTP + H2O <=> Deoxyguanosine + Triphosphate (R01856, EC 3.1.5.1). Catalysed by dGTPase: BJL86_1261.
* Deoxyguanosine <=> dGMP. dGMP + H2O <=> Deoxyguanosine + Orthophosphate (R01968, EC 3.1.3.5). Catalysed by 5'-nucleotidase: BJL86_0434, BJL86_2212.
* Dihydrofolate <=> Folate. Dihydrofolate + NAD+ <=> Folate + NADH + H+ (R02235, EC 1.5.1.3). Catalysed by dihydrofolate reductase: BJL86_2324.
* Folate <=> Tetrahydrofolate. Tetrahydrofolate + 2 NAD+ <=> Folate + 2 NADH + 2 H+ (R00937, EC 1.5.1.3). Catalysed by dihydrofolate reductase: BJL86_2324.
* Tetrahydrofolate <=> 10-Formyltetrahydrofolate. 10-Formyltetrahydrofolate + H2O <=> Formate + Tetrahydrofolate (R00944, EC 3.5.1.10). Catalysed by formyltetrahydrofolate deformylase: BJL86_2538.
* Folinic acid <=> 5,10-Methenyltetrahydrofolate. ATP + Folinic acid + H+ <=> ADP + Orthophosphate + 5,10-Methenyltetrahydrofolate (R02301, EC 6.3.3.2). Catalysed by 5-formyltetrahydrofolate cyclo-ligase: BJL86_2265.
* Tetrahydrofolate <=> 10-Formyltetrahydrofolate. L-Methionyl-tRNA + 10-Formyltetrahydrofolate <=> Tetrahydrofolate + N-Formylmethionyl-tRNA (R03940, EC 2.1.2.9). Catalysed by methionyl-tRNA formyltransferase: BJL86_1714.
* Tetrahydrofolate <=> 5,10-Methenyltetrahydrofolate. 5'-Phosphoribosylglycinamide + 5,10-Methenyltetrahydrofolate + H2O <=> 5'-Phosphoribosyl-N-formylglycinamide + Tetrahydrofolate (R04326, EC 2.1.2.2). Catalysed by phosphoribosylglycinamide formyltransferase 1: BJL86_2302.
* Folate <=> Tetrahydrofolate. Tetrahydrofolate + 2 NADP+ <=> Folate + 2 NADPH + 2 H+ (R00940, EC 1.5.1.3). Catalysed by dihydrofolate reductase: BJL86_2324.
* Dihydrofolate <=> Folate. Dihydrofolate + NADP+ <=> Folate + NADPH + H+ (R02236, EC 1.5.1.3). Catalysed by dihydrofolate reductase: BJL86_2324.
* L-Methionine <=> Methanethiol. O-Acetyl-L-homoserine + Methanethiol <=> L-Methionine + Acetate (R00651, EC 2.5.1.49). Catalysed by O-acetylhomoserine (thiol)-lyase: BJL86_0978.
* Thiosulfate <=> Sulfite. Thiosulfate + Cyanide ion <=> Sulfite + Thiocyanate (R01931, EC 2.8.1.1). Catalysed by thiosulfate/3-mercaptopyruvate sulfurtransferase: BJL86_0789, BJL86_2905.
* Adenylyl sulfate <=> P1,P4-Bis(5'-adenosyl)tetraphosphate. Adenylyl sulfate + ATP <=> Sulfate + P1,P4-Bis(5'-adenosyl)tetraphosphate (R01618, EC 2.7.7.53). Catalysed by ATP adenylyltransferase: BJL86_1763.
* AMP <=> Adenine. AMP + H2O <=> Adenine + D-Ribose 5-phosphate (R00182, EC 3.2.2.4). Catalysed by AMP nucleosidase: BJL86_0658.
* AMP <=> Adenosine. ATP + Adenosine <=> ADP + AMP (R00185, EC 2.7.1.20). Catalysed by adenosine kinase: BJL86_1343.
* Adenosine <=> Adenine. Adenosine + Orthophosphate <=> Adenine + alpha-D-Ribose 1-phosphate (R01561, EC 2.4.2.1). Catalysed by purine-nucleoside/S-methyl-5'-thioadenosine phosphorylase / adenosine deaminase: BJL86_1386.
* AMP <=> Adenine. AMP + Diphosphate <=> Adenine + 5-Phospho-alpha-D-ribose 1-diphosphate (R00190, EC 2.4.2.7). Catalysed by adenine phosphoribosyltransferase: BJL86_1748.
* P1,P4-Bis(5'-adenosyl)tetraphosphate <=> ADP. ADP + ATP <=> Orthophosphate + P1,P4-Bis(5'-adenosyl)tetraphosphate (R00126, EC 2.7.7.53). Catalysed by ATP adenylyltransferase: BJL86_1763.
* ATP <=> 3',5'-Cyclic AMP. ATP <=> 3',5'-Cyclic AMP + Diphosphate (R00089, EC 4.6.1.1). Catalysed by adenylate cyclase: BJL86_0581.
* 3',5'-Cyclic AMP <=> AMP. 3',5'-Cyclic AMP + H2O <=> AMP (R00191, EC 3.1.4.53). Catalysed by 3',5'-cyclic-AMP phosphodiesterase: BJL86_2976.
* dATP <=> dADP. dATP + Pyruvate <=> dADP + Phosphoenolpyruvate (R01138, EC 2.7.1.40). Catalysed by pyruvate kinase: BJL86_1442.
* dADP <=> dAMP. ATP + dAMP <=> ADP + dADP (R01547, EC 2.7.4.3). Catalysed by adenylate kinase: BJL86_2377.
* dAMP <=> Deoxyadenosine. dAMP + H2O <=> Deoxyadenosine + Orthophosphate (R02088, EC 3.1.3.5). Catalysed by 5'-nucleotidase: BJL86_0434, BJL86_2212.
* Dimethyl sulfone <=> Methanesulfonic acid. Dimethyl sulfone + 2 Reduced FMN + 2 Oxygen <=> Methanesulfonic acid + Formaldehyde + 2 FMN + 2 H2O (R10203, EC 1.14.14.35). Catalysed by dimethylsulfone monooxygenase: BJL86_2961.
* Methanesulfonic acid <=> Sulfite. Methanesulfonic acid + Reduced FMN + Oxygen <=> FMN + Sulfite + H2O + Formaldehyde (R10206, EC 1.14.14.34, 1.14.14.5). Catalysed by FMN reductase: BJL86_1323, BJL86_1578; alkanesulfonate monooxygenase: BJL86_2960.
* Cob(I)yrinate a,c diamide <=> Adenosyl cobyrinate a,c diamide. Cob(I)yrinate a,c diamide + ATP <=> Adenosyl cobyrinate a,c diamide + Triphosphate (R05220, EC 2.5.1.17). Catalysed by cob(I)alamin adenosyltransferase: BJL86_0810; cob(I)alamin adenosyltransferase: BJL86_1833.
* 1-(5'-Phosphoribosyl)-5-amino-4-imidazolecarboxamide <=> 5-Amino-4-imidazolecarboxyamide. 1-(5'-Phosphoribosyl)-5-amino-4-imidazolecarboxamide + Diphosphate <=> 5-Amino-4-imidazolecarboxyamide + 5-Phospho-alpha-D-ribose 1-diphosphate (R04378, EC 2.4.2.7). Catalysed by adenine phosphoribosyltransferase: BJL86_1748.
* IMP <=> Hypoxanthine. IMP + Diphosphate <=> Hypoxanthine + 5-Phospho-alpha-D-ribose 1-diphosphate (R01132, EC 2.4.2.8). Catalysed by hypoxanthine phosphoribosyltransferase: BJL86_0608.
* Dimethylallyl diphosphate <=> tRNA containing 6-isopentenyladenosine. Dimethylallyl diphosphate + tRNA adenine <=> Diphosphate + tRNA containing 6-isopentenyladenosine (R01122, EC 2.5.1.75). Catalysed by tRNA dimethylallyltransferase: BJL86_1795.
* 3-Methyl-2-oxobutanoic acid <=> L-Valine. L-Valine + Pyruvate <=> 3-Methyl-2-oxobutanoic acid + L-Alanine (R01215, EC 2.6.1.66). Catalysed by alanine-synthesizing transaminase: BJL86_2700, BJL86_2938.
* D-Fructose 1-phosphate <=> Glycerone phosphate. D-Fructose 1-phosphate <=> Glycerone phosphate + D-Glyceraldehyde (R02568, EC 4.1.2.13). Catalysed by fructose-bisphosphate aldolase, class II: BJL86_2887.
* D-Fructose <=> D-Fructose 1-phosphate. Protein N(pi)-phospho-L-histidine + D-Fructose <=> Protein histidine + D-Fructose 1-phosphate (R03232, EC 2.7.1.202). Catalysed by fructose PTS system EIIBC or EIIC component: BJL86_1264.
* beta-D-Glucose <=> beta-D-Glucose 6-phosphate. Polyphosphate + beta-D-Glucose <=> Polyphosphate + beta-D-Glucose 6-phosphate (R02187, EC 2.7.1.63). Catalysed by polyphosphate glucokinase: BJL86_1556.
* alpha-D-Glucose <=> Dextrin. Dextrin + H2O <=> D-Glucose + Dextrin (R01791, EC 3.2.1.10). Catalysed by oligo-1,6-glucosidase: BJL86_2585.
* CTP <=> CMP. CTP + H2O <=> CMP + Diphosphate (R00515, EC 3.6.1.-). Catalysed by nucleoside triphosphate pyrophosphatase: BJL86_1007.
* CMP <=> Cytidine. CMP + H2O <=> Cytidine + Orthophosphate (R00511, EC 3.1.3.5, 3.1.3.-). Catalysed by 5'-nucleotidase: BJL86_0434, BJL86_2212; pyrimidine 5'-nucleotidase: BJL86_2907.
* CDP <=> CMP. ATP + CMP <=> ADP + CDP (R00512, EC 2.7.4.25). Catalysed by CMP/dCMP kinase: BJL86_1505.
* dCTP <=> dUTP. dCTP + H2O <=> dUTP + Ammonia (R02325, EC 3.5.4.13). Catalysed by dCTP deaminase: BJL86_2948.
* dUDP <=> dUMP. ATP + dUMP <=> ADP + dUDP (R02098, EC 2.7.4.9). Catalysed by dTMP kinase: BJL86_1027.
* L-Serine <=> Dehydroalanine. L-Serine <=> Dehydroalanine + H2O (R00590, EC 4.3.1.17). Catalysed by L-serine dehydratase: BJL86_2119.
* L-Serine <=> 5,10-Methylenetetrahydromethanopterin. L-Serine + 5,6,7,8-Tetrahydromethanopterin <=> 5,10-Methylenetetrahydromethanopterin + Glycine + H2O (R09099, EC 2.1.2.1). Catalysed by glycine hydroxymethyltransferase: BJL86_2125.
* Chitobiose <=> N-Acetyl-D-glucosamine. Chitobiose + H2O <=> 2 N-Acetyl-D-glucosamine (R00022, EC 3.2.1.52). Catalysed by beta-N-acetylhexosaminidase: BJL86_3070.
* Uroporphyrinogen I <=> Coproporphyrinogen I. Uroporphyrinogen I <=> Coproporphyrinogen I + 4 CO2 (R04972, EC 4.1.1.37). Catalysed by uroporphyrinogen decarboxylase: BJL86_1779.
* Protoporphyrin <=> Magnesium protoporphyrin. ATP + Protoporphyrin + Magnesium cation + H2O <=> ADP + Orthophosphate + Magnesium protoporphyrin + 2 H+ (R03877, EC 6.6.1.1). Catalysed by magnesium chelatase subunit D: BJL86_1834; magnesium chelatase subunit I: BJL86_2451.
* Heme <=> Heme O. Heme + H2O + trans,trans-Farnesyl diphosphate <=> Heme O + Diphosphate (R07411, EC 2.5.1.141). Catalysed by heme o synthase: BJL86_1693.
* Heme O <=> Heme A. Heme O + H2O + 2 Acceptor <=> Heme A + 2 Reduced acceptor (R07412, EC 1.17.99.9). Catalysed by heme a synthase: BJL86_1690.
* Heme <=> Biliverdin. Heme + 6 Reduced ferredoxin + 3 Oxygen + 6 H+ <=> Biliverdin + Fe2+ + CO + 6 Oxidized ferredoxin + 3 H2O (R11579, EC 1.14.15.20). Catalysed by heme oxygenase (biliverdin-producing, ferredoxin): BJL86_1665, BJL86_2990.
* Hydroxyproline <=> L-1-Pyrroline-3-hydroxy-5-carboxylate. Hydroxyproline + NAD+ <=> L-1-Pyrroline-3-hydroxy-5-carboxylate + NADH + H+ (R03291, EC 1.5.1.2). Catalysed by pyrroline-5-carboxylate reductase: BJL86_2682.
* Hydroxyproline <=> L-1-Pyrroline-3-hydroxy-5-carboxylate. Hydroxyproline + NADP+ <=> L-1-Pyrroline-3-hydroxy-5-carboxylate + NADPH + H+ (R03293, EC 1.5.1.2). Catalysed by pyrroline-5-carboxylate reductase: BJL86_2682.
* UMP <=> UTP. UTP + H2O <=> UMP + Diphosphate (R00662, EC 3.6.1.-). Catalysed by nucleoside triphosphate pyrophosphatase: BJL86_1007.
* UMP <=> Uridine. UMP + H2O <=> Uridine + Orthophosphate (R00963, EC 3.1.3.5, 3.1.3.-). Catalysed by 5'-nucleotidase: BJL86_0434, BJL86_2212; pyrimidine 5'-nucleotidase: BJL86_2907.
* UMP <=> Uracil. UMP + Diphosphate <=> Uracil + 5-Phospho-alpha-D-ribose 1-diphosphate (R00966, EC 2.4.2.9). Catalysed by uracil phosphoribosyltransferase: BJL86_1000; pyrimidine operon attenuation protein / uracil phosphoribosyltransferase: BJL86_1728.
* Thiamin diphosphate <=> Thiamin monophosphate. Thiamin diphosphate + H2O <=> Thiamin monophosphate + Orthophosphate (R00615, EC 3.6.1.-). Catalysed by ribosome biogenesis GTPase / thiamine phosphate phosphatase: BJL86_1038.
* Thiamin diphosphate <=> Thiamin triphosphate. Thiamin diphosphate + ADP <=> Thiamin triphosphate + AMP (R11319, EC 2.7.4.3). Catalysed by adenylate kinase: BJL86_2377.
* Inositol 1-phosphate <=> myo-Inositol. Inositol 1-phosphate + H2O <=> myo-Inositol + Orthophosphate (R01185, EC 3.1.3.25). Catalysed by myo-inositol-1(or 4)-monophosphatase: BJL86_1076, BJL86_1432, BJL86_1557.
* 1-Phosphatidyl-D-myo-inositol <=> Phosphatidyl-myo-inositol monomannoside. GDP-D-mannose + 1-Phosphatidyl-D-myo-inositol <=> GDP + Phosphatidyl-myo-inositol monomannoside (R12038, EC 2.4.1.345). Catalysed by phosphatidyl-myo-inositol alpha-mannosyltransferase: BJL86_1760.
* Triacylated phosphatidyl-myo-inositol monomannoside <=> Triacylated phosphatidyl-myo-inositol dimannoside. GDP-D-mannose + Triacylated phosphatidyl-myo-inositol monomannoside <=> GDP + Triacylated phosphatidyl-myo-inositol dimannoside (R12041, EC 2.4.1.346). Catalysed by phosphatidyl-myo-inositol dimannoside synthase: BJL86_1356.
* Phosphatidyl-myo-inositol monomannoside <=> Phosphatidyl-myo-inositol dimannoside. GDP-D-mannose + Phosphatidyl-myo-inositol monomannoside <=> GDP + Phosphatidyl-myo-inositol dimannoside (R12040, EC 2.4.1.346). Catalysed by phosphatidyl-myo-inositol dimannoside synthase: BJL86_1356.
* Menaquinone <=> Menaquinol. Menaquinone + H+ + NADH <=> Menaquinol + NAD+ (R02964, EC 1.6.5.2). Catalysed by NAD(P)H dehydrogenase (quinone): BJL86_2632; NAD(P)H dehydrogenase (quinone): BJL86_2090.
* 4-Hydroxybenzoate <=> 3,4-Dihydroxybenzoate. 4-Hydroxybenzoate + Oxygen + NADPH + H+ <=> 3,4-Dihydroxybenzoate + NADP+ + H2O (R01298, EC 1.14.13.2). Catalysed by p-hydroxybenzoate 3-monooxygenase: BJL86_2350.
* 2-Polyprenyl-6-methoxy-1,4-benzoquinone <=> 2-Polyprenyl-3-methyl-6-methoxy-1,4-benzoquinone. 2-Polyprenyl-6-methoxy-1,4-benzoquinone + S-Adenosyl-L-methionine <=> 2-Polyprenyl-3-methyl-6-methoxy-1,4-benzoquinone + S-Adenosyl-L-homocysteine (R08774). Catalysed by demethylmenaquinone methyltransferase / 2-methoxy-6-polyprenyl-1,4-benzoquinol methylase: BJL86_2532.
* Links Ubiquinol and Ubiquinone. 2 Ubiquinol + Oxygen + 4 H+ <=> 2 Ubiquinone + 2 H2O + 4 H+ (R11325, EC 7.1.1.7). Catalysed by cytochrome bd ubiquinol oxidase subunit I: BJL86_2985; cytochrome bd ubiquinol oxidase subunit II: BJL86_2986.
* meso-2,6-Diaminoheptanedioate <=> UDP-N-acetylmuramoyl-L-alanyl-gamma-D-glutamyl-meso-2,6-diaminopimelate. ATP + UDP-N-acetylmuramoyl-L-alanyl-D-glutamate + meso-2,6-Diaminoheptanedioate <=> ADP + Orthophosphate + UDP-N-acetylmuramoyl-L-alanyl-gamma-D-glutamyl-meso-2,6-diaminopimelate (R02788, EC 6.3.2.13). Catalysed by UDP-N-acetylmuramoyl-L-alanyl-D-glutamate--2,6-diaminopimelate ligase: BJL86_1377.
* UDP-N-acetylmuramoyl-L-alanyl-gamma-D-glutamyl-meso-2,6-diaminopimelate <=> UDP-N-acetylmuramoyl-L-alanyl-D-glutamyl-6-carboxy-L-lysyl-D-alanyl-D-alanine. ATP + UDP-N-acetylmuramoyl-L-alanyl-gamma-D-glutamyl-meso-2,6-diaminopimelate + D-Alanyl-D-alanine <=> ADP + Orthophosphate + UDP-N-acetylmuramoyl-L-alanyl-D-glutamyl-6-carboxy-L-lysyl-D-alanyl-D-alanine (R04617, EC 6.3.2.10). Catalysed by UDP-N-acetylmuramoyl-tripeptide--D-alanyl-D-alanine ligase: BJL86_1378.
* UDP-N-acetylmuramoyl-L-alanyl-D-glutamyl-6-carboxy-L-lysyl-D-alanyl-D-alanine <=> Undecaprenyl-diphospho-N-acetylmuramoyl-L-alanyl-D-glutamyl-meso-2,6-diaminopimeloyl-D-alanyl-D-alanine. UDP-N-acetylmuramoyl-L-alanyl-D-glutamyl-6-carboxy-L-lysyl-D-alanyl-D-alanine + di-trans,poly-cis-Undecaprenyl phosphate <=> UMP + Undecaprenyl-diphospho-N-acetylmuramoyl-L-alanyl-D-glutamyl-meso-2,6-diaminopimeloyl-D-alanyl-D-alanine (R05630, EC 2.7.8.13). Catalysed by phospho-N-acetylmuramoyl-pentapeptide-transferase: BJL86_1379.
* Undecaprenyl-diphospho-N-acetylmuramoyl-L-alanyl-D-glutamyl-meso-2,6-diaminopimeloyl-D-alanyl-D-alanine <=> Undecaprenyl-diphospho-N-acetylmuramoyl-(N-acetylglucosamine)-L-alanyl-D-glutamyl-meso-2,6-diaminopimeloyl-D-alanyl-D-alanine. Undecaprenyl-diphospho-N-acetylmuramoyl-L-alanyl-D-glutamyl-meso-2,6-diaminopimeloyl-D-alanyl-D-alanine + UDP-N-acetyl-alpha-D-glucosamine <=> Undecaprenyl-diphospho-N-acetylmuramoyl-(N-acetylglucosamine)-L-alanyl-D-glutamyl-meso-2,6-diaminopimeloyl-D-alanyl-D-alanine + UDP (R05032, EC 2.4.1.227). Catalysed by UDP-N-acetylglucosamine--N-acetylmuramyl-(pentapeptide) pyrophosphoryl-undecaprenol N-acetylglucosamine transferase: BJL86_1382.
* Sucrose <=> D-Glucose + D-Fructose. Sucrose + H2O <=> D-Fructose + D-Glucose (R00801, EC 3.2.1.10, 3.2.1.20). Catalysed by oligo-1,6-glucosidase: BJL86_2585; alpha-glucosidase: BJL86_1173.
* UDP-glucose <=> alpha,alpha'-Trehalose 6-phosphate. UDP-glucose + alpha-D-Glucose 6-phosphate <=> UDP + alpha,alpha'-Trehalose 6-phosphate (R02737, EC 2.4.1.15). Catalysed by trehalose 6-phosphate synthase: BJL86_0757.
* alpha,alpha'-Trehalose 6-phosphate <=> alpha,alpha-Trehalose. alpha,alpha'-Trehalose 6-phosphate + H2O <=> alpha,alpha-Trehalose + Orthophosphate (R02778, EC 3.1.3.12). Catalysed by trehalose 6-phosphate phosphatase: BJL86_0666.
* Cellobiose <=> D-Glucose. Cellobiose + H2O <=> 2 D-Glucose (R00306, EC 3.2.1.21). Catalysed by beta-glucosidase: BJL86_1319, BJL86_1902.
* Cellodextrin <=> Cellobiose. Cellodextrin + (n-2) H2O <=> (n-2) D-Glucose + Cellobiose (R02887, EC 3.2.1.21). Catalysed by beta-glucosidase: BJL86_1319, BJL86_1902.
* beta-D-Glucoside <=> D-Glucose. beta-D-Glucoside + H2O <=> D-Glucose + ROH (R03527, EC 3.2.1.21). Catalysed by beta-glucosidase: BJL86_1319, BJL86_1902.
* D-Glucuronolactone <=> D-Glucarate. D-Glucuronolactone + NAD+ + 2 H2O <=> D-Glucarate + NADH + H+ (R02957, EC 1.2.1.3). Catalysed by aldehyde dehydrogenase (NAD+): BJL86_0405, BJL86_0939, BJL86_2464.
* O-Succinyl-L-homoserine <=> L-Homocysteine. O-Succinyl-L-homoserine + Hydrogen sulfide <=> L-Homocysteine + Succinate (R01288, EC 2.5.1.-). Catalysed by O-succinylhomoserine sulfhydrylase: BJL86_2860.
* Toluate <=> cis-1,2-Dihydroxy-4-methylcyclohexa-3,5-diene-1-carboxylate. Toluate + Oxygen + NADPH + H+ <=> cis-1,2-Dihydroxy-4-methylcyclohexa-3,5-diene-1-carboxylate + NADP+ (R05291, EC 1.14.12.-). Catalysed by benzoate/toluate 1,2-dioxygenase subunit alpha: BJL86_1205; benzoate/toluate 1,2-dioxygenase subunit beta: BJL86_1204; benzoate/toluate 1,2-dioxygenase reductase component: BJL86_1203.
* cis-1,2-Dihydroxy-4-methylcyclohexa-3,5-diene-1-carboxylate <=> 4-Methylcatechol. cis-1,2-Dihydroxy-4-methylcyclohexa-3,5-diene-1-carboxylate + NADP+ <=> 4-Methylcatechol + CO2 + NADPH + H+ (R05293, EC 1.3.1.67). Catalysed by dihydroxycyclohexadiene carboxylate dehydrogenase: BJL86_1202.
* Indole-3-acetaldehyde <=> Indole-3-acetate. Indole-3-acetaldehyde + NAD+ + H2O <=> Indole-3-acetate + NADH + H+ (R02678, EC 1.2.1.3). Catalysed by aldehyde dehydrogenase (NAD+): BJL86_0405, BJL86_0939, BJL86_2464.
* (Indol-3-yl)acetamide <=> Indole-3-acetate. (Indol-3-yl)acetamide + H2O <=> Indole-3-acetate + Ammonia (R03096, EC 3.5.1.4). Catalysed by amidase: BJL86_0609, BJL86_3130.
* 3-Hydroxyanthranilate <=> Cinnavalininate. 2 3-Hydroxyanthranilate + 4 Oxygen <=> Cinnavalininate + 2 Superoxide + 2 Hydrogen peroxide + 2 H+ (R02670, EC 1.11.1.6). Catalysed by catalase: BJL86_0500.
* Nicotinate D-ribonucleotide <=> Nicotinate. Nicotinate D-ribonucleotide + Diphosphate + ADP + Orthophosphate <=> Nicotinate + 5-Phospho-alpha-D-ribose 1-diphosphate + ATP + H2O + H+ (R01724, EC 6.3.4.21). Catalysed by nicotinate phosphoribosyltransferase: BJL86_1120.
* Nicotinate <=> Nicotinamide. Nicotinamide + H2O <=> Nicotinate + Ammonia (R01268, EC 3.5.1.19). Catalysed by nicotinamidase/pyrazinamidase: BJL86_1119.
* Nicotinate D-ribonucleotide <=> Deamino-NAD+. Deamino-NAD+ + H2O <=> AMP + Nicotinate D-ribonucleotide (R03004, EC 3.6.1.22). Catalysed by NAD+ diphosphatase: BJL86_1057.
* Nicotinate D-ribonucleotide <=> Nicotinate D-ribonucleoside. Nicotinate D-ribonucleotide + H2O <=> Nicotinate D-ribonucleoside + Orthophosphate (R03346, EC 3.1.3.5). Catalysed by 5'-nucleotidase: BJL86_0434, BJL86_2212.
* NAD+ <=> NADP+. ATP + NAD+ <=> ADP + NADP+ (R00104, EC 2.7.1.23). Catalysed by NAD+ kinase: BJL86_1495.
* NAD+ <=> Nicotinamide. NAD+ + Histone N6-acetyl-L-lysine + H2O <=> Nicotinamide + Histone-L-lysine + O-Acetyl-ADP-ribose + H+ (R10633, EC 2.3.1.286). Catalysed by NAD-dependent protein deacetylase/lipoamidase: BJL86_0737.
* NAD+ <=> Nicotinamide. NAD+ + Protein N6-acetyl-L-lysine + H2O <=> Nicotinamide + Protein lysine + O-Acetyl-ADP-ribose + H+ (R10634, EC 2.3.1.286). Catalysed by NAD-dependent protein deacetylase/lipoamidase: BJL86_0737.
* NAD+ <=> NADP+. NADPH + NAD+ + H+ <=> NADP+ + NADH + H+ (R13176, EC 7.1.1.1). Catalysed by proton-translocating NAD(P)+ transhydrogenase subunit alpha: BJL86_0101, BJL86_0102; proton-translocating NAD(P)+ transhydrogenase subunit beta: BJL86_0103.
* dGDP <=> dGTP. dGTP + Pyruvate <=> dGDP + Phosphoenolpyruvate (R01858, EC 2.7.1.40). Catalysed by pyruvate kinase: BJL86_1442.
* dGDP <=> dGMP. ATP + dGMP <=> ADP + dGDP (R02090, EC 2.7.4.8). Catalysed by guanylate kinase: BJL86_1720.
* dCDP <=> dCMP. ATP + dCMP <=> ADP + dCDP (R01665, EC 2.7.4.25). Catalysed by CMP/dCMP kinase: BJL86_1505.
* L-Alanine <=> D-Alanine (R00401, EC 5.1.1.1). Catalysed by alanine racemase: BJL86_0901.
* (1R,6S)-1,6-Dihydroxycyclohexa-2,4-diene-1-carboxylate <=> Benzoate. Benzoate + NADPH + H+ + Oxygen <=> (1R,6S)-1,6-Dihydroxycyclohexa-2,4-diene-1-carboxylate + NADP+ (R05622, EC 1.14.12.10). Catalysed by benzoate/toluate 1,2-dioxygenase subunit alpha: BJL86_1205; benzoate/toluate 1,2-dioxygenase subunit beta: BJL86_1204; benzoate/toluate 1,2-dioxygenase reductase component: BJL86_1203.
* 4-Guanidinobutanamide <=> 4-Guanidinobutanoate. 4-Guanidinobutanamide + H2O <=> 4-Guanidinobutanoate + Ammonia (R03180, EC 3.5.1.4). Catalysed by amidase: BJL86_0609, BJL86_3130.
* Indole <=> L-Tryptophan. L-Serine + Indole <=> L-Tryptophan + H2O (R00674, EC 4.2.1.20). Catalysed by tryptophan synthase alpha chain: BJL86_1440; tryptophan synthase beta chain: BJL86_1439.
* Pyridoxal phosphate <=> Pyridoxamine phosphate. Pyridoxamine phosphate + H2O + Oxygen <=> Pyridoxal phosphate + Ammonia + Hydrogen peroxide (R00277, EC 1.4.3.5). Catalysed by pyridoxamine 5'-phosphate oxidase: BJL86_0859.
* O-Phospho-L-serine <=> L-Cysteine. O-Phospho-L-serine + Hydrogen sulfide <=> L-Cysteine + Orthophosphate (R07274, EC 2.5.1.47). Catalysed by cysteine synthase: BJL86_0166.
* Thiamine <=> 5-(2-Hydroxyethyl)-4-methylthiazole + 4-Amino-5-hydroxymethyl-2-methylpyrimidine. Thiamine + H2O <=> 4-Amino-5-hydroxymethyl-2-methylpyrimidine + 5-(2-Hydroxyethyl)-4-methylthiazole + H+ (R02133, EC 3.5.99.2). Catalysed by thiaminase (transcriptional activator TenA): BJL86_0107.
* 4-Amino-5-aminomethyl-2-methylpyrimidine <=> 4-Amino-5-hydroxymethyl-2-methylpyrimidine. 4-Amino-5-aminomethyl-2-methylpyrimidine + H2O <=> 4-Amino-5-hydroxymethyl-2-methylpyrimidine + Ammonia (R09993, EC 3.5.99.2). Catalysed by thiaminase (transcriptional activator TenA): BJL86_0107.
* Tryptamine <=> Indole-3-acetaldehyde. Tryptamine + H2O + Oxygen <=> Indole-3-acetaldehyde + Ammonia + Hydrogen peroxide (R02173, EC 1.4.3.4). Catalysed by monoamine oxidase: BJL86_2801.
* Androstenedione <=> Androsta-1,4-diene-3,17-dione. Androstenedione + Acceptor <=> Androsta-1,4-diene-3,17-dione + Reduced acceptor (R09884, EC 1.3.99.4). Catalysed by 3-oxosteroid 1-dehydrogenase: BJL86_0683.
* Androsta-1,4-diene-3,17-dione <=> 9alpha-Hydroxyandrosta-1,4-diene-3,17-dione. Androsta-1,4-diene-3,17-dione + 2 Reduced ferredoxin + 2 H+ + Oxygen <=> 9alpha-Hydroxyandrosta-1,4-diene-3,17-dione + 2 Oxidized ferredoxin + H2O (R09860, EC 1.14.15.30). Catalysed by 3-ketosteroid 9alpha-monooxygenase subunit A: BJL86_0697; 3-ketosteroid 9alpha-monooxygenase subunit B: BJL86_0694.
* 3-Hydroxy-9,10-secoandrosta-1,3,5(10)-triene-9,17-dione <=> 3,4-Dihydroxy-9,10-secoandrosta-1,3,5(10)-triene-9,17-dione. 3-Hydroxy-9,10-secoandrosta-1,3,5(10)-triene-9,17-dione + Reduced FMN + Oxygen <=> 3,4-Dihydroxy-9,10-secoandrosta-1,3,5(10)-triene-9,17-dione + FMN + H2O (R09819, EC 1.14.14.12). Catalysed by 3-hydroxy-9,10-secoandrosta-1,3,5(10)-triene-9,17-dione monooxygenase: BJL86_0698; 3-hydroxy-9,10-secoandrosta-1,3,5(10)-triene-9,17-dione monooxygenase reductase component: BJL86_0700.
* 3,4-Dihydroxy-9,10-secoandrosta-1,3,5(10)-triene-9,17-dione <=> 3-Hydroxy-5,9,17-trioxo-4,5:9,10-disecoandrosta-1(10),2-dien-4-oate. 3,4-Dihydroxy-9,10-secoandrosta-1,3,5(10)-triene-9,17-dione + Oxygen <=> 3-Hydroxy-5,9,17-trioxo-4,5:9,10-disecoandrosta-1(10),2-dien-4-oate (R04597, EC 1.13.11.25). Catalysed by 3,4-dihydroxy-9,10-secoandrosta-1,3,5(10)-triene-9,17-dione 4,5-dioxygenase: BJL86_0699.
* 3-Hydroxy-5,9,17-trioxo-4,5:9,10-disecoandrosta-1(10),2-dien-4-oate <=> 3-[(3aS,4S,7aS)-7a-Methyl-1,5-dioxo-octahydro-1H-inden-4-yl]propanoate. 3-Hydroxy-5,9,17-trioxo-4,5:9,10-disecoandrosta-1(10),2-dien-4-oate + H2O <=> 3-[(3aS,4S,7aS)-7a-Methyl-1,5-dioxo-octahydro-1H-inden-4-yl]propanoate + (2Z,4Z)-2-Hydroxyhexa-2,4-dienoate (R09883, EC 3.7.1.17). Catalysed by 4,5:9,10-diseco-3-hydroxy-5,9,17-trioxoandrosta-1(10),2-diene-4-oate hydrolase: BJL86_2839, BJL86_3316.
* 3-[(3aS,4S,7aS)-7a-Methyl-1,5-dioxo-octahydro-1H-inden-4-yl]propanoate <=> 3-[(3aS,4S,7aS)-7a-Methyl-1,5-dioxo-octahydro-1H-inden-4-yl]propanoyl-CoA. ATP + 3-[(3aS,4S,7aS)-7a-Methyl-1,5-dioxo-octahydro-1H-inden-4-yl]propanoate + CoA <=> AMP + Diphosphate + 3-[(3aS,4S,7aS)-7a-Methyl-1,5-dioxo-octahydro-1H-inden-4-yl]propanoyl-CoA (R10769, EC 6.2.1.41). Catalysed by HIP---CoA ligase: BJL86_0717.
* dTTP <=> dTMP. dTTP + H2O <=> dTMP + Diphosphate (R11323, EC 3.6.1.-). Catalysed by nucleoside triphosphate pyrophosphatase: BJL86_1007.
* Thymidine <=> dTMP. dTMP + H2O <=> Thymidine + Orthophosphate (R01569, EC 3.1.3.5, 3.1.3.-). Catalysed by 5'-nucleotidase: BJL86_0434, BJL86_2212; pyrimidine 5'-nucleotidase: BJL86_2907.
* 7,8-Diaminononanoate <=> 8-Amino-7-(carboxyamino)nonanoate. 7,8-Diaminononanoate + CO2 <=> 8-Amino-7-(carboxyamino)nonanoate (R12933, EC 6.3.3.3). Catalysed by dethiobiotin synthetase: BJL86_1419.
* 3-Hydroxypimeloyl-CoA <=> 3-Oxopimeloyl-CoA. 3-Hydroxypimeloyl-CoA + NAD+ <=> 3-Oxopimeloyl-CoA + NADH + H+ (R05305, EC 1.1.1.35). Catalysed by 3-hydroxyacyl-CoA dehydrogenase / enoyl-CoA hydratase / 3-hydroxybutyryl-CoA epimerase: BJL86_0460, BJL86_0624, BJL86_0817.
* 3-Oxopimeloyl-CoA <=> Glutaryl-CoA. 3-Oxopimeloyl-CoA + CoA <=> Glutaryl-CoA + Acetyl-CoA (R05586, EC 2.3.1.16). Catalysed by acetyl-CoA acyltransferase: BJL86_0726, BJL86_0734, BJL86_0315, BJL86_0335, BJL86_0383.
* Biotin <=> Biotinyl-5'-AMP. ATP + Biotin <=> Diphosphate + Biotinyl-5'-AMP (R01074, EC 6.3.4.15). Catalysed by BirA family transcriptional regulator, biotin operon repressor / biotin---[acetyl-CoA-carboxylase] ligase: BJL86_1010.
* Biotinyl-5'-AMP <=> Holo-[carboxylase]. Biotinyl-5'-AMP + Apo-[carboxylase] <=> AMP + Holo-[carboxylase] (R05145, EC 6.3.4.15). Catalysed by BirA family transcriptional regulator, biotin operon repressor / biotin---[acetyl-CoA-carboxylase] ligase: BJL86_1010.
* Urea <=> HCO3-. Urea + 2 H2O <=> HCO3- + 2 Ammonia (R13420, EC 3.5.1.5). Catalysed by urease: BJL86_3334; urease subunit gamma: BJL86_3336.
* HCO3- <=> CO2. HCO3- + H+ <=> CO2 + H2O (R10092, EC 4.2.1.1). Catalysed by carbonic anhydrase: BJL86_0650.
* ADP-glucose <=> alpha-Maltose 1-phosphate. ADP-glucose + D-Glucose 1-phosphate <=> ADP + alpha-Maltose 1-phosphate (R11530, EC 2.4.1.342). Catalysed by alpha-maltose-1-phosphate synthase: BJL86_0820.
* Maltose <=> D-Glucose. Maltose + H2O <=> 2 D-Glucose (R00028, EC 3.2.1.20). Catalysed by alpha-glucosidase: BJL86_1173.
* 4a-Hydroxytetrahydrobiopterin <=> Dihydrobiopterin. 4a-Hydroxytetrahydrobiopterin <=> Dihydrobiopterin + H2O (R04734, EC 4.2.1.96). Catalysed by 4a-hydroxytetrahydrobiopterin dehydratase: BJL86_0475.
* Tetrahydrobiopterin <=> 7,8-Dihydrobiopterin. Tetrahydrobiopterin + NADP+ <=> 7,8-Dihydrobiopterin + NADPH + H+ (R11765, EC 1.5.1.3). Catalysed by dihydrofolate reductase: BJL86_2324.
* Naringenin <=> Naringenin 7-O-beta-D-glucoside. Naringenin 7-O-beta-D-glucoside + H2O <=> Naringenin + beta-D-Glucose (R13081, EC 3.2.1.21). Catalysed by beta-glucosidase: BJL86_1319, BJL86_1902.
* Tyramine <=> 4-Hydroxyphenylacetaldehyde. Tyramine + H2O + Oxygen <=> 4-Hydroxyphenylacetaldehyde + Ammonia + Hydrogen peroxide (R02382, EC 1.4.3.4). Catalysed by monoamine oxidase: BJL86_2801.
* Ectoine <=> 5-Hydroxyectoine. Ectoine + 2-Oxoglutarate + Oxygen <=> 5-Hydroxyectoine + Succinate + CO2 (R08050, EC 1.14.11.55). Catalysed by ectoine hydroxylase: BJL86_2147, BJL86_2615.
* (S)-4-Hydroxymandelonitrile <=> Dhurrin. Dhurrin + H2O <=> (S)-4-Hydroxymandelonitrile + beta-D-Glucose (R10035, EC 3.2.1.21). Catalysed by beta-glucosidase: BJL86_1319, BJL86_1902.
* Sphinganine <=> Dihydroceramide. Dihydroceramide + H2O <=> Fatty acid + Sphinganine (R06518, EC 3.5.1.23). Catalysed by neutral ceramidase: BJL86_0188.
* Phytosphingosine <=> Phytoceramide. Phytoceramide + H2O <=> Fatty acid + Phytosphingosine (R06528, EC 3.5.1.23). Catalysed by neutral ceramidase: BJL86_0188.
* Reduced FMN <=> FMN. Reduced FMN + NADP+ <=> FMN + NADPH + H+ (R05706, EC 1.5.1.38). Catalysed by FMN reductase: BJL86_1323, BJL86_1578.
* Reduced FMN <=> Dimethylbenzimidazole. Reduced FMN + Oxygen <=> Dimethylbenzimidazole + D-Erythrose 4-phosphate + H2O (R09083, EC 1.13.11.79). Catalysed by 5,6-dimethylbenzimidazole synthase: BJL86_3103.
* Formaldehyde <=> Formate. Formaldehyde + NAD+ + H2O <=> Formate + NADH + H+ (R00604, EC 1.2.1.46). Catalysed by glutathione-independent formaldehyde dehydrogenase: BJL86_2926.
* Formaldehyde <=> Formate. 2 Formaldehyde + H2O <=> Formate + Methanol (R00614, EC 1.2.98.1). Catalysed by formaldehyde dismutase / methanol dehydrogenase: BJL86_1140.
* Dopamine <=> 3,4-Dihydroxyphenylacetaldehyde. Dopamine + H2O + Oxygen <=> 3,4-Dihydroxyphenylacetaldehyde + Ammonia + Hydrogen peroxide (R04300, EC 1.4.3.4). Catalysed by monoamine oxidase: BJL86_2801.
* 3-Methoxytyramine <=> 3-Methoxy-4-hydroxyphenylacetaldehyde. 3-Methoxytyramine + H2O + Oxygen <=> 3-Methoxy-4-hydroxyphenylacetaldehyde + Hydrogen peroxide + Ammonia (R04890, EC 1.4.3.4). Catalysed by monoamine oxidase: BJL86_2801.
* 5-Oxoproline <=> L-Glutamate. ATP + 5-Oxoproline + 2 H2O <=> ADP + Orthophosphate + L-Glutamate (R00251, EC 3.5.2.9). Catalysed by 5-oxoprolinase (ATP-hydrolysing) subunit A: BJL86_0926.
* Propanoate <=> Propanoyl-CoA. ATP + Propanoate + CoA <=> AMP + Diphosphate + Propanoyl-CoA (R00925, EC 6.2.1.1, 6.2.1.17). Catalysed by acetyl-CoA synthetase: BJL86_0531, BJL86_0766; propionyl-CoA synthetase: BJL86_0863.
* Propanoate <=> Propanoyl phosphate. ATP + Propanoate <=> ADP + Propanoyl phosphate (R01353, EC 2.7.2.1). Catalysed by acetate kinase: BJL86_2854.
* D-Tagatose 6-phosphate <=> D-Tagatose 1,6-bisphosphate. D-Tagatose 6-phosphate + ATP <=> D-Tagatose 1,6-bisphosphate + ADP (R03236, EC 2.7.1.11). Catalysed by ATP-dependent phosphofructokinase / diphosphate-dependent phosphofructokinase: BJL86_1955.
* myo-Inositol 4-phosphate <=> myo-Inositol. myo-Inositol 4-phosphate + H2O <=> myo-Inositol + Orthophosphate (R01186, EC 3.1.3.25). Catalysed by myo-inositol-1(or 4)-monophosphatase: BJL86_1076, BJL86_1432, BJL86_1557.
* 4-Aminobutyraldehyde <=> 4-Aminobutanoate. 4-Aminobutyraldehyde + NADP+ + H2O <=> 4-Aminobutanoate + NADPH + H+ (R01986, EC 1.2.1.3). Catalysed by aldehyde dehydrogenase (NAD+): BJL86_0405, BJL86_0939, BJL86_2464.
* 4-Aminobutyraldehyde <=> 4-Aminobutanoate. 4-Aminobutyraldehyde + NAD+ + H2O <=> 4-Aminobutanoate + NADH + H+ (R02549, EC 1.2.1.3). Catalysed by aldehyde dehydrogenase (NAD+): BJL86_0405, BJL86_0939, BJL86_2464.
